S22_minglc_871_04-11-2021 (andreas-wagner-uzh/community-assembly-2022): Reactions with no subsystem (part 1 of 3)
Organism: an organism or community that the file does not name
772 reactions.

- H2O + dGMP -> Phosphate + Deoxyguanosine in the periplasm. ijo1366_ECOLI_1233_NTD8pp, no gene assigned.
- O2 + 4 Fe2+ + 4 H+ -> 2 H2O + 4 fe3 in the periplasm. ijo1366_ECOLI_1177_FEROpp, no gene assigned.
- H2O + O2 + peamn -> h2o2 + pacald + nh4 in the periplasm. ijo1366_ECOLI_1274_PEAMNOpp, no gene assigned.
- H2O + gln-L -> glu-L + nh4 in the periplasm. ijo1366_ECOLI_1251_GLUNpp, no gene assigned.
- H2O + dcmp -> Phosphate + dcyt in the periplasm. ijo1366_ECOLI_1232_NTD3pp, no gene assigned.
- H2O + pe180 -> 2agpe180 + H+ + ocdca in the periplasm. ijo1366_ECOLI_1308_PLIPA1E180pp, no gene assigned.
- H2O + glyc2p -> Phosphate + glyc in the periplasm. ijo1366_ECOLI_1252_G2PPpp, no gene assigned.
- 2 pg140 <-> glyc + clpn140 in the periplasm. ijo1366_ECOLI_1169_CLPNS140pp, no gene assigned.
- 2 pg141 <-> glyc + clpn141 in the periplasm. ijo1366_ECOLI_1170_CLPNS141pp, no gene assigned.
- 2 pg180 <-> glyc + clpn180 in the periplasm. ijo1366_ECOLI_1173_CLPNS180pp, no gene assigned.
- 2 pg120 <-> glyc + clpn120 in the periplasm. ijo1366_ECOLI_1168_CLPNS120pp, no gene assigned.
- 2 pg181 <-> glyc + clpn181 in the periplasm. ijo1366_ECOLI_1174_CLPNS181pp, no gene assigned.
- 2 pg161 <-> glyc + clpn161 in the periplasm. ijo1366_ECOLI_1172_CLPNS161pp, no gene assigned.
- 2 pg160 <-> glyc + clpn160 in the periplasm. ijo1366_ECOLI_1171_CLPNS160pp, no gene assigned.
- H2O + clpn160 -> H+ + pa160 + pg160 in the periplasm. ijo1366_ECOLI_1222_CLPNH160pp, no gene assigned.
- H2O + pa160 -> 12dgr160 + Phosphate in the periplasm. ijo1366_ECOLI_1285_PAPA160pp, no gene assigned.
- H2O + pa160 -> 1hdecg3p + H+ + hdca in the periplasm. ijo1366_ECOLI_1286_PLIPA2A160pp, no gene assigned.
- 1hdecg3p + H2O -> H+ + glyc3p + hdca in the periplasm. ijo1366_ECOLI_1196_LPLIPAL1A160pp, no gene assigned.
- H2O + pa160 -> 2hdecg3p + hdca in the periplasm. ijo1366_ECOLI_1287_PLIPA1A160pp, no gene assigned.
- H2O + pg160 -> 1agpg160 + H+ + hdca in the periplasm. ijo1366_ECOLI_1317_PLIPA2G160pp, no gene assigned.
- 1agpg160 + H2O -> H+ + hdca + g3pg in the periplasm. ijo1366_ECOLI_1190_LPLIPAL1G160pp, no gene assigned.
- H2O + g3pg -> H+ + glyc3p + glyc in the periplasm. ijo1366_ECOLI_1245_GPDDA4pp, no gene assigned.
- H2O + pg160 -> 2agpg160 + H+ + hdca in the periplasm. ijo1366_ECOLI_1318_PLIPA1G160pp, no gene assigned.
- 0.000223 2-Demethylmenaquinol 8 [cytosol] + 2.5e-05 [2Fe-2S] iron-sulfur cluster [cytosol] + 0.000248 [4Fe-4S] iron-sulfur cluster [cytosol] + 48.7529 H2O [cytosol] + 54.12 ATP [cytosol] + 0.001787 NAD [cytosol] + 4.5e-05 NADH [cytosol] + 0.000335 NADPH [cytosol] + 0.000112 NADP [cytosol] + 0.000168 CoA [cytosol] + 0.000223 FAD [cytosol] + 0.000223 Pyridoxal phosphate [cytosol] + 0.000223 S-Adenosyl-L-methionine [cytosol] + 0.006388 Fe2+ [cytosol] + 0.000279 Acetyl-CoA [cytosol] + 0.255712 L-Glutamate [cytosol] + 0.000223 Heme [cytosol] + 0.000658 Manganese [cytosol] + 0.595297 Glycine [cytosol] + 0.000324 Zn2+ [cytosol] + 0.499149 L-Alanine [cytosol] + 0.209121 GTP [cytosol] + 0.333448 L-Lysine [cytosol] + 0.234232 L-Aspartate [cytosol] + 0.000223 GSH [cytosol] + 0.004126 Sulfate [cytosol] + 0.28742 L-Arginine [cytosol] + 0.129799 CTP [cytosol] + 0.255712 L-Glutamine [cytosol] + 0.209684 L-Serine [cytosol] + 0.000223 TPP [cytosol] + 0.149336 L-Methionine [cytosol] + 0.140101 UTP [cytosol] + 0.004952 Ca2+ [cytosol] + 0.055234 L-Tryptophan [cytosol] + 0.180021 L-Phenylalanine [cytosol] + 0.133993 L-Tyrosine [cytosol] + 3.1e-05 Malonyl-CoA [cytosol] + 9.8e-05 Succinyl-CoA [cytosol] + 0.088988 L-Cysteine [cytosol] + 0.000223 Tetrahydrofolate [cytosol] + 2e-06 btn [cytosol] + 0.437778 L-Leucine [cytosol] + 0.024805 dATP [cytosol] + 0.03327 Putrescine [cytosol] + 0.092056 L-Histidine [cytosol] + 0.000223 5-10-Methylenetetrahydrofolate [cytosol] + 0.214798 L-Proline [cytosol] + 0.234232 L-Asparagine [cytosol] + 2.4e-05 Co2+ [cytosol] + 0.154187 glycogen [cytosol] + 0.411184 L-Valine [cytosol] + 0.246506 L-Threonine [cytosol] + 0.000223 adocbl [cytosol] + 0.000223 10-Formyltetrahydrofolate [cytosol] + 0.18569 K+ [cytosol] + 0.000223 chor [cytosol] + 0.000223 Riboflavin [cytosol] + 0.025612 dGTP [cytosol] + 0.000307 ni2 [cytosol] + 0.008253 Mg [cytosol] + 0.006744 Spermidine [cytosol] + 0.000223 QH2 [cytosol] + 0.282306 L-Isoleucine [cytosol] + 0.000223 5mthf [cytosol] + 0.025612 dCTP [cytosol] + 0.024805 TTP [cytosol] + 0.004952 cl [cytosol] + 0.000223 Siroheme [cytosol] + 0.012379 NH3 [cytosol] + 5.5e-05 udcpdp [cytosol] + 0.000223 Menaquinol [cytosol] + 7e-06 Molybdate [cytosol] + 0.000116 Bis-molybdopterin guanine dinucleotide [cytosol] + 0.002944 clpn160 [periplasm] + 0.00229 clpn161 [periplasm] + 0.00118 clpn181 [periplasm] + 0.008151 colipa [extracellular space] + 0.000674 cu2 [cytosol] + 0.000223 Enterochelin [cytosol] + 0.007428 fe3 [cytosol] + 0.000223 Heme O C49H56FeN4O5 [cytosol] + 3e-06 Lipoate (protein bound) [cytosol] + 7e-06 Molybdopterin cytosine dinucleotide [cytosol] + 7e-06 Molybdopterin guanine dinucleotide [cytosol] + 0.001345 murein3p3p [periplasm] + 0.000605 murein3px4p [periplasm] + 0.005381 murein4p4p [periplasm] + 0.005448 murein4px4p [periplasm] + 0.000673 murein4px4px4p [periplasm] + 0.012366 Phosphatidylethanolamine (dihexadecanoyl, n-C16:0) [cytosol] + 0.031798 pe160 [periplasm] + 0.009618 Phosphatidylethanolamine (dihexadec-9enoyl, n-C16:1) [cytosol] + 0.024732 pe161 [periplasm] + 0.004957 Phosphatidylethanolamine (dioctadec-11-enoyl, n-C18:1) [cytosol] + 0.012747 pe181 [periplasm] + 0.005707 Phosphatidylglycerol (dihexadecanoyl, n-C16:0) [cytosol] + 0.004892 pg160 [periplasm] + 0.004439 Phosphatidylglycerol (dihexadec-9-enoyl, n-C16:1) [cytosol] + 0.003805 pg161 [periplasm] + 0.002288 Phosphatidylglycerol (dioctadec-11-enoyl, n-C18:1) [cytosol] + 0.001961 pg181 [periplasm] -> 53.95 ADP [cytosol] + 53.9459 Phosphate [cytosol] + 0.749831 PPi [cytosol] + 53.95 H+ [cytosol]. E. coli biomass objective function (iJO1366) - WT - with 53.95 GAM estimate, no gene assigned.
- H2O + clpn161 -> H+ + pa161 + pg161 in the periplasm. ijo1366_ECOLI_1223_CLPNH161pp, no gene assigned.
- H2O + pa161 -> 12dgr161 + Phosphate in the periplasm. ijo1366_ECOLI_1288_PAPA161pp, no gene assigned.
- H2O + pa161 -> 2hdec9eg3p + hdcea in the periplasm. ijo1366_ECOLI_1290_PLIPA1A161pp, no gene assigned.
- H2O + pa161 -> 1hdec9eg3p + H+ + hdcea in the periplasm. ijo1366_ECOLI_1289_PLIPA2A161pp, no gene assigned.
- 1hdec9eg3p + H2O -> H+ + glyc3p + hdcea in the periplasm. ijo1366_ECOLI_1195_LPLIPAL1A161pp, no gene assigned.
- H2O + pg161 -> 2agpg161 + H+ + hdcea in the periplasm. ijo1366_ECOLI_1320_PLIPA1G161pp, no gene assigned.
- H2O + pg161 -> 1agpg161 + H+ + hdcea in the periplasm. ijo1366_ECOLI_1319_PLIPA2G161pp, no gene assigned.
- 1agpg161 + H2O -> H+ + g3pg + hdcea in the periplasm. ijo1366_ECOLI_1191_LPLIPAL1G161pp, no gene assigned.
- H2O + clpn181 -> H+ + pa181 + pg181 in the periplasm. ijo1366_ECOLI_1225_CLPNH181pp, no gene assigned.
- H2O + pa181 -> 12dgr181 + Phosphate in the periplasm. ijo1366_ECOLI_1294_PAPA181pp, no gene assigned.
- H2O + pa181 -> 1odec11eg3p + H+ + ocdcea in the periplasm. ijo1366_ECOLI_1295_PLIPA2A181pp, no gene assigned.
- 1odec11eg3p + H2O -> H+ + glyc3p + ocdcea in the periplasm. ijo1366_ECOLI_1197_LPLIPAL1A181pp, no gene assigned.
- H2O + pa181 -> 2odec11eg3p + ocdcea in the periplasm. ijo1366_ECOLI_1296_PLIPA1A181pp, no gene assigned.
- H2O + pg181 -> 2agpg181 + H+ + ocdcea in the periplasm. ijo1366_ECOLI_1324_PLIPA1G181pp, no gene assigned.
- H2O + pg181 -> 1agpg181 + H+ + ocdcea in the periplasm. ijo1366_ECOLI_1323_PLIPA2G181pp, no gene assigned.
- 1agpg181 + H2O -> H+ + g3pg + ocdcea in the periplasm. ijo1366_ECOLI_1193_LPLIPAL1G181pp, no gene assigned.
- H2O + clpn120 -> H+ + pa120 + pg120 in the periplasm. ijo1366_ECOLI_1219_CLPNH120pp, no gene assigned.
- H2O + pa120 -> 1ddecg3p + H+ + ddca in the periplasm. ijo1366_ECOLI_1277_PLIPA2A120pp, no gene assigned.
- 1ddecg3p + H2O -> H+ + glyc3p + ddca in the periplasm. ijo1366_ECOLI_1194_LPLIPAL1A120pp, no gene assigned.
- H2O + pa120 -> 2ddecg3p + ddca in the periplasm. ijo1366_ECOLI_1278_PLIPA1A120pp, no gene assigned.
- H2O + pa120 -> 12dgr120 + Phosphate in the periplasm. ijo1366_ECOLI_1276_PAPA120pp, no gene assigned.
- H2O + pg120 -> 1agpg120 + H+ + ddca in the periplasm. ijo1366_ECOLI_1311_PLIPA2G120pp, no gene assigned.
- 1agpg120 + H2O -> H+ + ddca + g3pg in the periplasm. ijo1366_ECOLI_1187_LPLIPAL1G120pp, no gene assigned.
- H2O + pg120 -> 2agpg120 + H+ + ddca in the periplasm. ijo1366_ECOLI_1312_PLIPA1G120pp, no gene assigned.
- H2O + clpn180 -> H+ + pa180 + pg180 in the periplasm. ijo1366_ECOLI_1224_CLPNH180pp, no gene assigned.
- H2O + pa180 -> 1odecg3p + H+ + ocdca in the periplasm. ijo1366_ECOLI_1292_PLIPA2A180pp, no gene assigned.
- 1odecg3p + H2O -> H+ + glyc3p + ocdca in the periplasm. ijo1366_ECOLI_1198_LPLIPAL1A180pp, no gene assigned.
- H2O + pa180 -> 2odecg3p + ocdca in the periplasm. ijo1366_ECOLI_1293_PLIPA1A180pp, no gene assigned.
- H2O + pa180 -> 12dgr180 + Phosphate in the periplasm. ijo1366_ECOLI_1291_PAPA180pp, no gene assigned.
- H2O + pg180 -> 2agpg180 + H+ + ocdca in the periplasm. ijo1366_ECOLI_1322_PLIPA1G180pp, no gene assigned.
- H2O + pg180 -> 1agpg180 + H+ + ocdca in the periplasm. ijo1366_ECOLI_1321_PLIPA2G180pp, no gene assigned.
- 1agpg180 + H2O -> H+ + ocdca + g3pg in the periplasm. ijo1366_ECOLI_1192_LPLIPAL1G180pp, no gene assigned.
- H2O + clpn141 -> H+ + pa141 + pg141 in the periplasm. ijo1366_ECOLI_1221_CLPNH141pp, no gene assigned.
- H2O + pa141 -> 12dgr141 + Phosphate in the periplasm. ijo1366_ECOLI_1282_PAPA141pp, no gene assigned.
- H2O + pa141 -> 1tdec7eg3p + H+ + ttdcea in the periplasm. ijo1366_ECOLI_1283_PLIPA2A141pp, no gene assigned.
- 1tdec7eg3p + H2O -> H+ + glyc3p + ttdcea in the periplasm. ijo1366_ECOLI_1199_LPLIPAL1A141pp, no gene assigned.
- H2O + pa141 -> 2tdec7eg3p + ttdcea in the periplasm. ijo1366_ECOLI_1284_PLIPA1A141pp, no gene assigned.
- H2O + pg141 -> 2agpg141 + H+ + ttdcea in the periplasm. ijo1366_ECOLI_1316_PLIPA1G141pp, no gene assigned.
- H2O + pg141 -> 1agpg141 + H+ + ttdcea in the periplasm. ijo1366_ECOLI_1315_PLIPA2G141pp, no gene assigned.
- 1agpg141 + H2O -> H+ + g3pg + ttdcea in the periplasm. ijo1366_ECOLI_1189_LPLIPAL1G141pp, no gene assigned.
- H2O + clpn140 -> H+ + pa140 + pg140 in the periplasm. ijo1366_ECOLI_1220_CLPNH140pp, no gene assigned.
- H2O + pa140 -> 12dgr140 + Phosphate in the periplasm. ijo1366_ECOLI_1279_PAPA140pp, no gene assigned.
- H2O + pa140 -> 2tdecg3p + ttdca in the periplasm. ijo1366_ECOLI_1281_PLIPA1A140pp, no gene assigned.
- H2O + pa140 -> 1tdecg3p + H+ + ttdca in the periplasm. ijo1366_ECOLI_1280_PLIPA2A140pp, no gene assigned.
- 1tdecg3p + H2O -> H+ + glyc3p + ttdca in the periplasm. ijo1366_ECOLI_1200_LPLIPAL1A140pp, no gene assigned.
- H2O + pg140 -> 1agpg140 + H+ + ttdca in the periplasm. ijo1366_ECOLI_1313_PLIPA2G140pp, no gene assigned.
- 1agpg140 + H2O -> H+ + g3pg + ttdca in the periplasm. ijo1366_ECOLI_1188_LPLIPAL1G140pp, no gene assigned.
- H2O + pg140 -> 2agpg140 + H+ + ttdca in the periplasm. ijo1366_ECOLI_1314_PLIPA1G140pp, no gene assigned.
- H2O + O2 + tym -> h2o2 + nh4 + 4hoxpacd in the periplasm. ijo1366_ECOLI_1275_TYROXDApp, no gene assigned.
- H2O + pe180 -> 1agpe180 + H+ + ocdca in the periplasm. ijo1366_ECOLI_1307_PLIPA2E180pp, no gene assigned.
- 1agpe180 + H2O -> H+ + Glycerophosphoethanolamine + ocdca in the periplasm. ijo1366_ECOLI_1185_LPLIPAL1E180pp, no gene assigned.
- H2O + Glycerophosphoethanolamine -> H+ + glyc3p + etha in the periplasm. ijo1366_ECOLI_1244_GPDDA2pp, no gene assigned.
- arg-L + H+ -> co2 + agm in the periplasm. ijo1366_ECOLI_1217_ARGDCpp, no gene assigned.
- H2O + pe140 -> 1agpe140 + H+ + ttdca in the periplasm. ijo1366_ECOLI_1299_PLIPA2E140pp, no gene assigned.
- 1agpe140 + H2O -> H+ + Glycerophosphoethanolamine + ttdca in the periplasm. ijo1366_ECOLI_1181_LPLIPAL1E140pp, no gene assigned.
- H2O + r5p -> Phosphate + rib-D in the periplasm. ijo1366_ECOLI_1334_R5PPpp, no gene assigned.
- H2O + gtp -> Phosphate + gdp + H+ in the periplasm. ijo1366_ECOLI_1255_NTP3pp, no gene assigned.
- h + hdca + lipa -> h2o + halipa in the extracellular space. ijo1366_ECOLI_2083_LIPAHTex, no gene assigned.
- murein5p5p -> ala-D + murein5px4p in the periplasm. ijo1366_ECOLI_1353_MCTP1App, no gene assigned.
- H2O [cytosol] + ATP [cytosol] + NAD [cytosol] + NADP [cytosol] + CoA [cytosol] + FAD [cytosol] + Pyridoxal phosphate [cytosol] + S-Adenosyl-L-methionine [cytosol] + Fe2+ [cytosol] + L-Glutamate [cytosol] + Heme [cytosol] + Manganese [cytosol] + Glycine [cytosol] + Zn2+ [cytosol] + L-Alanine [cytosol] + GTP [cytosol] + L-Lysine [cytosol] + L-Aspartate [cytosol] + Sulfate [cytosol] + L-Arginine [cytosol] + CTP [cytosol] + L-Glutamine [cytosol] + L-Serine [cytosol] + TPP [cytosol] + L-Methionine [cytosol] + UTP [cytosol] + Ca2+ [cytosol] + L-Tryptophan [cytosol] + L-Phenylalanine [cytosol] + L-Tyrosine [cytosol] + L-Cysteine [cytosol] + Tetrahydrofolate [cytosol] + C00115 [cytosol] + L-Leucine [cytosol] + dATP [cytosol] + L-Histidine [cytosol] + 5-10-Methylenetetrahydrofolate [cytosol] + L-Proline [cytosol] + L-Asparagine [cytosol] + Co2+ [cytosol] + L-Valine [cytosol] + L-Threonine [cytosol] + 10-Formyltetrahydrofolate [cytosol] + K+ [cytosol] + Riboflavin [cytosol] + dGTP [cytosol] + Mg [cytosol] + L-Isoleucine [cytosol] + dCTP [cytosol] + TTP [cytosol] + Siroheme [cytosol] + NH3 [cytosol] + C03543 [cytosol] + 2-Octaprenyl-6-hydroxyphenol [cytosol] + kdo2-lipid iva [extracellular space] + Molybdate [cytosol] + cu2 [cytosol] + fe3 [cytosol] + murein5px4p [periplasm] + Phosphatidylethanolamine (dihexadecanoyl, n-C16:0) [cytosol] + pe160 [periplasm] + Phosphatidylethanolamine (dihexadec-9enoyl, n-C16:1) [cytosol] + pe161 [periplasm] -> ADP [cytosol] + Phosphate [cytosol] + PPi [cytosol] + H+ [cytosol]. ECOLI_1_Biomass, no gene assigned.
- H2O + murein5px4p -> alaala + murein3px4p in the periplasm. ijo1366_ECOLI_1271_MLDCP1App, no gene assigned.
- H2O + murein3px4p -> murein4p3p in the periplasm. ijo1366_ECOLI_1259_MDDEP2pp, no gene assigned.
- murein4p3p -> anhgm3p + anhgm4p in the periplasm. ijo1366_ECOLI_1350_MLTGY2pp, no gene assigned.
- H2O + anhgm3p -> LalaDgluMdap + anhgm in the periplasm. ijo1366_ECOLI_1214_AGM3PApp, no gene assigned.
- H2O + anhgm4p -> LalaDgluMdapDala + anhgm in the periplasm. ijo1366_ECOLI_1216_AGM4PApp, no gene assigned.
- H2O + LalaDgluMdapDala -> ala-D + LalaDgluMdap in the periplasm. ijo1366_ECOLI_1346_4PCPpp, no gene assigned.
- H2O + anhgm4p -> ala-D + anhgm3p in the periplasm. ijo1366_ECOLI_1215_AGM4PCPpp, no gene assigned.
- H2O + murein4p3p -> ala-D + murein3p3p in the periplasm. ijo1366_ECOLI_1260_MLDCP2Bpp, no gene assigned.
- murein3p3p -> 2 anhgm3p in the periplasm. ijo1366_ECOLI_1349_MLTGY3pp, no gene assigned.
- H2O + murein5px4p -> murein5p4p in the periplasm. ijo1366_ECOLI_1272_MDDEP3pp, no gene assigned.
- H2O + murein5p4p -> ala-D + murein4p4p in the periplasm. ijo1366_ECOLI_1265_MDDCP4pp, no gene assigned.
- murein4p4p -> 2 anhgm4p in the periplasm. ijo1366_ECOLI_1351_MLTGY1pp, no gene assigned.
- H2O + murein4p4p -> ala-D + murein4p3p in the periplasm. ijo1366_ECOLI_1261_MLDCP1Bpp, no gene assigned.
- H2O + murein5px4p -> ala-D + murein4px4p in the periplasm. ijo1366_ECOLI_1270_MDDCP1pp, no gene assigned.
- H2O + murein4px4p -> murein4p4p in the periplasm. ijo1366_ECOLI_1262_MDDEP1pp, no gene assigned.
- 2.6e-05 [2Fe-2S] iron-sulfur cluster [cytosol] + 0.00026 [4Fe-4S] iron-sulfur cluster [cytosol] + 48.6015 H2O [cytosol] + 54.1248 ATP [cytosol] + 0.001831 NAD [cytosol] + 0.000447 NADP [cytosol] + 0.000576 CoA [cytosol] + 0.000223 FAD [cytosol] + 0.000223 Pyridoxal phosphate [cytosol] + 0.000223 S-Adenosyl-L-methionine [cytosol] + 0.006715 Fe2+ [cytosol] + 0.26316 L-Glutamate [cytosol] + 0.000223 Heme [cytosol] + 0.000691 Manganese [cytosol] + 0.612638 Glycine [cytosol] + 0.000341 Zn2+ [cytosol] + 0.513689 L-Alanine [cytosol] + 0.215096 GTP [cytosol] + 0.343161 L-Lysine [cytosol] + 0.241055 L-Aspartate [cytosol] + 0.004338 Sulfate [cytosol] + 0.295792 L-Arginine [cytosol] + 0.133508 CTP [cytosol] + 0.26316 L-Glutamine [cytosol] + 0.215792 L-Serine [cytosol] + 0.000223 TPP [cytosol] + 0.153686 L-Methionine [cytosol] + 0.144104 UTP [cytosol] + 0.005205 Ca2+ [cytosol] + 0.056843 L-Tryptophan [cytosol] + 0.185265 L-Phenylalanine [cytosol] + 0.137896 L-Tyrosine [cytosol] + 0.09158 L-Cysteine [cytosol] + 0.000223 Tetrahydrofolate [cytosol] + 2e-06 btn [cytosol] + 0.450531 L-Leucine [cytosol] + 0.026166 dATP [cytosol] + 0.094738 L-Histidine [cytosol] + 0.000223 5-10-Methylenetetrahydrofolate [cytosol] + 0.221055 L-Proline [cytosol] + 0.241055 L-Asparagine [cytosol] + 2.5e-05 Co2+ [cytosol] + 0.423162 L-Valine [cytosol] + 0.253687 L-Threonine [cytosol] + 0.000223 10-Formyltetrahydrofolate [cytosol] + 0.195193 K+ [cytosol] + 0.000223 Riboflavin [cytosol] + 0.027017 dGTP [cytosol] + 0.000323 ni2 [cytosol] + 0.008675 Mg [cytosol] + 0.290529 L-Isoleucine [cytosol] + 0.027017 dCTP [cytosol] + 0.026166 TTP [cytosol] + 0.005205 cl [cytosol] + 0.000223 Siroheme [cytosol] + 0.013013 NH3 [cytosol] + 5.5e-05 udcpdp [cytosol] + 0.000223 2-Octaprenyl-6-hydroxyphenol [cytosol] + 0.019456 kdo2-lipid iva [extracellular space] + 7e-06 Molybdate [cytosol] + 0.000122 Bis-molybdopterin guanine dinucleotide [cytosol] + 0.000709 cu2 [cytosol] + 0.007808 fe3 [cytosol] + 0.013894 murein5px4p [periplasm] + 0.017868 Phosphatidylethanolamine (dihexadecanoyl, n-C16:0) [cytosol] + 0.045946 pe160 [periplasm] + 0.054154 Phosphatidylethanolamine (dihexadec-9enoyl, n-C16:1) [cytosol] + 0.02106 pe161 [periplasm] -> 53.95 ADP [cytosol] + 53.9457 Phosphate [cytosol] + 0.773903 PPi [cytosol] + 53.95 H+ [cytosol]. E. coli biomass objective function (iJO1366) - core - with 53.95 GAM estimate, no gene assigned.
- H2O + dump -> Phosphate + duri in the periplasm. ijo1366_ECOLI_1239_NTD1pp, no gene assigned.
- 14glucan -> malthx in the periplasm. ijo1366_ECOLI_1179_AAMYLpp, no gene assigned.
- H2O + pe120 -> 2agpe120 + H+ + ddca in the periplasm. ijo1366_ECOLI_1298_PLIPA1E120pp, no gene assigned.
- fe3 + fe3hox-un -> fe3hox in the extracellular space. ECOLI_2080_FE3HOXexs, no gene assigned.
- H2O + 23cgmp -> H+ + 3gmp in the periplasm. ijo1366_ECOLI_1203_23PDE9pp, no gene assigned.
- H2O + 3gmp -> Phosphate + gsn in the periplasm. ijo1366_ECOLI_1207_3NTD9pp, no gene assigned.
- H2O + tyrp -> Phosphate + tyr-L in the periplasm. ijo1366_ECOLI_1337_TYRPpp, no gene assigned.
- H2O + g3pi -> H+ + glyc3p + inost in the periplasm. ijo1366_ECOLI_1246_GPDDA5pp, no gene assigned.
- H2O + asn-L -> asp-L + nh4 in the periplasm. ijo1366_ECOLI_1218_ASNNpp, no gene assigned.
- H2O + O2 + dopa -> h2o2 + nh4 + 34dhpac in the periplasm. ijo1366_ECOLI_1235_42A12BOOXpp, no gene assigned.
- H2O + gmp -> Phosphate + gsn in the periplasm. ijo1366_ECOLI_1253_NTD9pp, no gene assigned.
- H2O + 23ccmp -> H+ + 3cmp in the periplasm. ijo1366_ECOLI_1202_23PDE4pp, no gene assigned.
- H2O + 3cmp -> Phosphate + cytd in the periplasm. ijo1366_ECOLI_1206_3NTD4pp, no gene assigned.
- H2O + amp -> Phosphate + adn in the periplasm. ijo1366_ECOLI_1213_NTD7pp, no gene assigned.
- cpgn-un + fe3 -> cpgn in the extracellular space. ijo1366_ECOLI_2078_CPGNexs, no gene assigned.
- H2O + pe160 -> 1agpe160 + H+ + hdca in the periplasm. ijo1366_ECOLI_1303_PLIPA2E160pp, no gene assigned.
- 1agpe160 + H2O -> H+ + hdca + Glycerophosphoethanolamine in the periplasm. ijo1366_ECOLI_1183_LPLIPAL1E160pp, no gene assigned.
- H2O + udpacgal -> 2 H+ + ump + acgal1p in the periplasm. ijo1366_ECOLI_1340_UACGALPpp, no gene assigned.
- H2O + ump -> Phosphate + uri in the periplasm. ijo1366_ECOLI_1344_NTD2pp, no gene assigned.
- H2O + acgal1p -> Phosphate + acgal in the periplasm. ijo1366_ECOLI_1209_ACGAL1PPpp, no gene assigned.
- H2O + murein5p5p -> alaala + murein5p3p in the periplasm. ijo1366_ECOLI_1267_MLDCP2App, no gene assigned.
- H2O + murein5p3p -> ala-D + murein4p3p in the periplasm. ijo1366_ECOLI_1264_MDDCP5pp, no gene assigned.
- lipa + pe181 -> 12dgr181 + enlipa in the periplasm. ijo1366_ECOLI_1348_PETNT181pp, no gene assigned.
- H2O + 23cump -> H+ + 3ump in the periplasm. ijo1366_ECOLI_1204_23PDE2pp, no gene assigned.
- H2O + 3ump -> Phosphate + uri in the periplasm. ijo1366_ECOLI_1208_3NTD2pp, no gene assigned.
- H2O + gthrd -> glu-L + cgly in the periplasm. ijo1366_ECOLI_1254_GTHRDHpp, no gene assigned.
- O2 + 4 H+ + 4 cu -> 2 H2O + 4 cu2 in the periplasm. ijo1366_ECOLI_1176_CU1Opp, no gene assigned.
- H2O + murein5p5p -> ala-D + murein5p4p in the periplasm. ijo1366_ECOLI_1266_MDDCP3pp, no gene assigned.
- H2O + thrp -> Phosphate + thr-L in the periplasm. ijo1366_ECOLI_1335_PTHRpp, no gene assigned.
- H2O + dimp -> Phosphate + din in the periplasm. ijo1366_ECOLI_1234_NTD12pp, no gene assigned.
- H2O + g3ps -> ser-L + H+ + glyc3p in the periplasm. ijo1366_ECOLI_1247_GPDDA3pp, no gene assigned.
- enter + fe3 -> feenter in the extracellular space. ijo1366_ECOLI_2079_FEENTERexs, no gene assigned.
- murein5p5p5p -> 2 ala-D + murein5px4px4p in the periplasm. ijo1366_ECOLI_1355_MCTP2App, no gene assigned.
- H2O + murein5px4px4p -> ala-D + murein4px4px4p in the periplasm. ijo1366_ECOLI_1273_MDDCP2pp, no gene assigned.
- H2O + murein4px4px4p -> murein4px4p4p in the periplasm. ijo1366_ECOLI_1263_MDDEP4pp, no gene assigned.
- murein4px4p4p -> anhgm4p + murein4px4p in the periplasm. ijo1366_ECOLI_1352_MLTGY4pp, no gene assigned.
- H2O + pe161 -> 2agpe161 + H+ + hdcea in the periplasm. ijo1366_ECOLI_1306_PLIPA1E161pp, no gene assigned.
- H2O + cmp -> Phosphate + cytd in the periplasm. ijo1366_ECOLI_1226_NTD4pp, no gene assigned.
- H2O + pe181 -> 2agpe181 + H+ + ocdcea in the periplasm. ijo1366_ECOLI_1310_PLIPA1E181pp, no gene assigned.
- H2O + pe161 -> 1agpe161 + H+ + hdcea in the periplasm. ijo1366_ECOLI_1305_PLIPA2E161pp, no gene assigned.
- 1agpe161 + H2O -> H+ + Glycerophosphoethanolamine + hdcea in the periplasm. ijo1366_ECOLI_1184_LPLIPAL1E161pp, no gene assigned.
- 6 H2O + minohp -> 6 Phosphate + inost in the periplasm. ijo1366_ECOLI_1178_PHYTSpp, no gene assigned.
- H2O + LACT -> glc-D + gal in the periplasm. ijo1366_ECOLI_1257_LACZpp, no gene assigned.
- colipa + uLa4n -> udcpp + acolipa in the periplasm. ijo1366_ECOLI_1229_LA4NTpp, no gene assigned.
- H2O + g3pc -> H+ + glyc3p + chol in the periplasm. ijo1366_ECOLI_1243_GPDDA1pp, no gene assigned.
- H2O + udpgal -> 2 H+ + ump + gal1p in the periplasm. ijo1366_ECOLI_1342_UDPGALPpp, no gene assigned.
- H2O + gal1p -> Phosphate + gal in the periplasm. ijo1366_ECOLI_1249_GAL1PPpp, no gene assigned.
- H2O + pgp180 -> Phosphate + pg180 in the periplasm. ijo1366_ECOLI_1330_PGPP180pp, no gene assigned.
- H2O + pe120 -> 1agpe120 + H+ + ddca in the periplasm. ijo1366_ECOLI_1297_PLIPA2E120pp, no gene assigned.
- 1agpe120 + H2O -> H+ + Glycerophosphoethanolamine + ddca in the periplasm. ijo1366_ECOLI_1180_LPLIPAL1E120pp, no gene assigned.
- gal-bD -> gal in the periplasm. ijo1366_ECOLI_1248_GALM2pp, no gene assigned.
- H2O + pe140 -> 2agpe140 + H+ + ttdca in the periplasm. ijo1366_ECOLI_1300_PLIPA1E140pp, no gene assigned.
- H2O + udpg -> 2 H+ + g1p + ump in the periplasm. ijo1366_ECOLI_1341_UDPGPpp, no gene assigned.
- H2O + g1p -> Phosphate + glc-D in the periplasm. ijo1366_ECOLI_1242_G1PPpp, no gene assigned.
- H2O + udpglcur -> 2 H+ + ump + glcur1p in the periplasm. ijo1366_ECOLI_1343_UGLCURPpp, no gene assigned.
- H2O + glcur1p -> Phosphate + glcur in the periplasm. ijo1366_ECOLI_1250_GUR1PPpp, no gene assigned.
- H2O + pe141 -> 1agpe141 + H+ + ttdcea in the periplasm. ijo1366_ECOLI_1301_PLIPA2E141pp, no gene assigned.
- 1agpe141 + H2O -> H+ + Glycerophosphoethanolamine + ttdcea in the periplasm. ijo1366_ECOLI_1182_LPLIPAL1E141pp, no gene assigned.
- h + hdca + colipa -> h2o + hacolipa in the extracellular space. ijo1366_ECOLI_2077_LIPAHT2ex, no gene assigned.
- H2O + dAMP -> Phosphate + dad-2 in the periplasm. ijo1366_ECOLI_1231_NTD6pp, no gene assigned.
- murein5p5p -> alaala + murein5px3p in the periplasm. ijo1366_ECOLI_1354_MCTP1Bpp, no gene assigned.
- H2O + murein5px3p -> alaala + murein3px3p in the periplasm. ijo1366_ECOLI_1268_MLDCP3App, no gene assigned.
- H2O + murein3px3p -> murein3p3p in the periplasm. ijo1366_ECOLI_1258_MLDEP1pp, no gene assigned.
- H2O + murein5px3p -> murein5p3p in the periplasm. ijo1366_ECOLI_1269_MLDEP2pp, no gene assigned.
- fe3 + fecrm-un -> fecrm in the extracellular space. ECOLI_2081_FECRMexs, no gene assigned.
- H2O + pgp181 -> Phosphate + pg181 in the periplasm. ijo1366_ECOLI_1331_PGPP181pp, no gene assigned.
- H2O + dtmp -> Phosphate + thymd in the periplasm. ijo1366_ECOLI_1238_NTD5pp, no gene assigned.
- 2 unagamuf -> H+ + C03543 + eca2und in the periplasm. ECOLI_1175_ECAP1pp, no gene assigned.
- H2O + C03543 -> Phosphate + H+ + udcpp in the periplasm. ECOLI_1339_UDCPDPpp, no gene assigned.
- eca2und + unagamuf -> H+ + C03543 + eca3und in the periplasm. ECOLI_1240_ECAP2pp, no gene assigned.
- eca3und + unagamuf -> H+ + C03543 + eca4und in the periplasm. ECOLI_1241_ECAP3pp, no gene assigned.
- colipa + eca4und -> H+ + C03543 + eca4colipa in the periplasm. ECOLI_1227_ECA4OALpp, no gene assigned.
- colipa + eca4und -> H+ + eca4colipa + Undecaprenyl diphosphate; C04574 in the periplasm. Enterobacterial common antigen (x4) O-antigen ligase (periplasm), no gene assigned.
- colipa + Undecaprenyl diphosphate; C04574 -> udcpp + Core oligosaccharide lipid A diphosphate in the periplasm. Lipid A core kinase (periplasm), no gene assigned.
- H2O + Undecaprenyl diphosphate; C04574 -> Phosphate + H+ + udcpp in the periplasm. Undecaprenyl-diphosphatase (periplasm), no gene assigned.
- eca3und + unagamuf -> H+ + eca4und + Undecaprenyl diphosphate; C04574 in the periplasm. Enterobacterial common antigen polymerase (periplasm), no gene assigned.
- eca2und + unagamuf -> H+ + eca3und + Undecaprenyl diphosphate; C04574 in the periplasm. Enterobacterial common antigen polymerase (periplasm), no gene assigned.
- H2O + pgp120 -> Phosphate + pg120 in the periplasm. ijo1366_ECOLI_1325_PGPP120pp, no gene assigned.
- H2O + pe181 -> 1agpe181 + H+ + ocdcea in the periplasm. ijo1366_ECOLI_1309_PLIPA2E181pp, no gene assigned.
- 1agpe181 + H2O -> H+ + Glycerophosphoethanolamine + ocdcea in the periplasm. ijo1366_ECOLI_1186_LPLIPAL1E181pp, no gene assigned.
- H2O + pe141 -> 2agpe141 + H+ + ttdcea in the periplasm. ijo1366_ECOLI_1302_PLIPA1E141pp, no gene assigned.
- H2O + uacgam -> 2 H+ + ump + acgam1p in the periplasm. ijo1366_ECOLI_1338_UACGAMPpp, no gene assigned.
- H2O + acgam1p -> Phosphate + acgam in the periplasm. ijo1366_ECOLI_1210_ACGAM1PPpp, no gene assigned.
- H2O + tre -> 2 glc-D in the periplasm. ijo1366_ECOLI_1336_TREHpp, no gene assigned.
- H2O + pgp161 -> Phosphate + pg161 in the periplasm. ijo1366_ECOLI_1329_PGPP161pp, no gene assigned.
- H2O + 23camp -> H+ + 3amp in the periplasm. ijo1366_ECOLI_1201_23PDE7pp, no gene assigned.
- H2O + 3amp -> Phosphate + adn in the periplasm. ijo1366_ECOLI_1205_3NTD7pp, no gene assigned.
- H2O + imp -> Phosphate + ins in the periplasm. ijo1366_ECOLI_1256_NTD11pp, no gene assigned.
- H2O + pgp140 -> Phosphate + pg140 in the periplasm. ijo1366_ECOLI_1326_PGPP140pp, no gene assigned.
- H2O + pgp160 -> Phosphate + pg160 in the periplasm. ijo1366_ECOLI_1328_PGPP160pp, no gene assigned.
- H2O + ppt -> Phosphate + h2 in the periplasm. ijo1366_ECOLI_1332_PPTHpp, no gene assigned.
- arbtn + fe3 -> arbtn in the extracellular space. ECOLI_2076_ARBTNexs, no gene assigned.
- H2O + pser-L -> Phosphate + ser-L in the periplasm. ijo1366_ECOLI_1333_PSP_Lpp, no gene assigned.
- H2O + pe160 -> 2agpe160 + H+ + hdca in the periplasm. ijo1366_ECOLI_1304_PLIPA1E160pp, no gene assigned.
- tsul + cyan -> H+ + so3 + tcynt in the periplasm. ijo1366_ECOLI_1230_CYANSTpp, no gene assigned.
- H2O + pgp141 -> Phosphate + pg141 in the periplasm. ijo1366_ECOLI_1327_PGPP141pp, no gene assigned.
- lipa + pe161 -> 12dgr161 + enlipa in the periplasm. ijo1366_ECOLI_1347_PETNT161pp, no gene assigned.
- fe3 + feoxam-un -> feoxam in the extracellular space. ECOLI_2082_FEOXAMexs, no gene assigned.
- H2O + xmp -> Phosphate + xtsn in the periplasm. ijo1366_ECOLI_1345_NTD10pp, no gene assigned.
- arbtn + fe3 -> Aerobactin in the extracellular space. Aerobactin Fe-loading reaction (spontaneous), no gene assigned.
- 2 unagamuf -> H+ + eca2und + Undecaprenyl diphosphate; C04574 in the periplasm. Enterobacterial common antigen polymerase (periplasm), no gene assigned.
- fe3 + fe3hox-un -> fe3hox in the extracellular space. Fe(III) hydroxamate Fe-loading reaction (spontaneaous), no gene assigned.
- fe3 + fecrm-un -> fecrm in the extracellular space. Ferrichrome Fe(III)-loading reaction (spontaneous), no gene assigned.
- fe3 + feoxam-un -> feoxam in the extracellular space. Ferroxamine Fe3-loading reaction (spontaneous), no gene assigned.
- Phosphate + Nebularine <-> Ribose 1-phosphate + Purine in the cytosol. Purine nucleoside:orthophosphate ribosyltransferase, no gene assigned.
- Phosphate + N-D-Ribosylpyrimidine <-> H+ + Pyrimidine + Ribose 1-phosphate in the cytosol. Pyrimidine-nucleoside:orthophosphate alpha-D-ribosyltransferase, no gene assigned.
- H2O + N-D-Ribosylpyrimidine <-> H+ + rib-D + Pyrimidine in the cytosol. N-D-Ribosylpyrimidine ribohydrolase, no gene assigned.
- rib-D <-> D-Ribulose in the cytosol. D-Ribose ketol-isomerase, no gene assigned.
- H2O + AMP -> ribose-5-phosphate + Adenine in the cytosol. ijo1366_ECOLI_401_AMPN, no gene assigned.
- ATP + ribose-5-phosphate <-> AMP + H+ + PRPP in the cytosol. ijo1366_ECOLI_554_PRPPS, no gene assigned.
- 2 H+ + PRPP + quln -> CO2 + PPi + Nicotinate ribonucleotide in the cytosol. ijo1366_ECOLI_33_NNDPR, no gene assigned.
- ATP + H+ + Nicotinate ribonucleotide <-> PPi + dnad in the cytosol. ijo1366_ECOLI_519_NNATr, no gene assigned.
- ATP + PRPP -> PPi + prbatp in the cytosol. ijo1366_ECOLI_548_ATPPRT, no gene assigned.
- H2O + prbatp -> PPi + H+ + prbamp in the cytosol. ijo1366_ECOLI_1009_PRATPP, no gene assigned.
- H2O + prbamp -> prfp in the cytosol. ijo1366_ECOLI_1008_PRAMPC, no gene assigned.
- prfp <-> prlp in the cytosol. ijo1366_ECOLI_1126_PRMICI, no gene assigned.
- L-Glutamine + prlp -> L-Glutamate + H+ + eig3p + aicar in the cytosol. ijo1366_ECOLI_819_IG3PS, no gene assigned.
- L-Glutamate + H+ -> CO2 + 4abut in the cytosol. ijo1366_ECOLI_821_GLUDC, no gene assigned.
- L-Glutamate + imacp -> 2-Oxoglutarate + hisp in the cytosol. ijo1366_ECOLI_823_HSTPT, no gene assigned.
- NADP + icit <-> NADPH + CO2 + 2-Oxoglutarate in the cytosol. ijo1366_ECOLI_1057_ICDHyr, no gene assigned.
- NADPH + 2-Oxoglutarate + L-Glutamine + H+ -> NADP + 2 L-Glutamate in the cytosol. ijo1366_ECOLI_368_GLUSy, no gene assigned.
- 2kmb + L-Glutamate -> 2-Oxoglutarate + L-Methionine in the cytosol. ECOLI_151_UNK3, no gene assigned.
- 2-Oxoglutarate + N2-Succinyl-L-ornithine -> L-Glutamate + sucgsa in the cytosol. ijo1366_ECOLI_375_SOTA, no gene assigned.
- ATP + L-Glutamate + NH3 -> ADP + Phosphate + L-Glutamine + H+ in the cytosol. ijo1366_ECOLI_502_GLNS, no gene assigned.
- H2O + ATP + L-Aspartate + L-Glutamine -> PPi + AMP + L-Glutamate + H+ + L-Asparagine in the cytosol. ijo1366_ECOLI_433_ASNS1, no gene assigned.
- L-Glutamate + 3php -> 2-Oxoglutarate + pser-L in the cytosol. ijo1366_ECOLI_243_PSERT, no gene assigned.
- L-Glutamate + ohpb <-> 2-Oxoglutarate + 4-(Phosphonooxy)-threonine in the cytosol. ijo1366_ECOLI_824_OHPBAT, no gene assigned.
- 2-Oxoglutarate + L-Tyrosine <-> L-Glutamate + p-hydroxyphenylpyruvate in the cytosol. ijo1366_ECOLI_376_TYRTA, no gene assigned.
- 2-Oxoglutarate + L-Phenylalanine <-> L-Glutamate + phpyr in the cytosol. ijo1366_ECOLI_372_PHETA1, no gene assigned.
- ATP + L-Glutamate + dhpt -> ADP + Phosphate + H+ + dhf in the cytosol. ijo1366_ECOLI_471_DHFS, no gene assigned.
- ATP + L-Glutamate -> ADP + glu5p in the cytosol. ijo1366_ECOLI_501_GLU5K, no gene assigned.
- NADPH + H+ + glu5p -> NADP + Phosphate + glu5sa in the cytosol. ijo1366_ECOLI_827_G5SD, no gene assigned.
- glu5sa -> H2O + H+ + 1pyr5c in the cytosol. ijo1366_ECOLI_828_G5SADs, no gene assigned.
- 2-Oxoglutarate + L-Isoleucine <-> L-Glutamate + 3mop in the cytosol. ijo1366_ECOLI_370_ILETA, no gene assigned.
- L-Aspartate + phpyr <-> Oxaloacetate + L-Phenylalanine in the cytosol. L-Aspartate:phenylpyruvate aminotransferase, no gene assigned.
- ATP + Oxaloacetate -> ADP + CO2 + Phosphoenolpyruvate in the cytosol. ijo1366_ECOLI_542_PPCK, no gene assigned.
- H2O + Phosphoenolpyruvate + D-Erythrose4-phosphate -> Phosphate + 2dda7p in the cytosol. ijo1366_ECOLI_727_DDPA, no gene assigned.
- 2dda7p -> Phosphate + 3dhq in the cytosol. ijo1366_ECOLI_126_DHQS, no gene assigned.
- 3dhq -> H2O + 3dhsk in the cytosol. ijo1366_ECOLI_183_DHQTi, no gene assigned.